Cardiolipin Biosynthesis CL(16:0/16:0/i-16:0/20:0) (SMP0223517)

Organism: Homo sapiens
Category: Metabolic

Summary:
Cardiolipin (CL) is an important component of the inner mitochondrial membrane where it constitutes about 20% of the total lipid composition. It is essential for the optimal function of numerous enzymes that are involved in mitochondrial energy metabolism (Wikipedia). Cardiolipin biosynthesis occurs mainly in the mitochondria, but there also exists an alternative synthesis route for CDP-diacylglycerol that takes place in the endoplasmic reticulum. This second route may supplement this pathway. All membrane-localized enzymes are coloured dark green in the image. First, dihydroxyacetone phosphate (or glycerone phosphate) from glycolysis is used by the cytosolic enzyme glycerol-3-phosphate dehydrogenase [NAD(+)] to synthesize sn-glycerol 3-phosphate. Second, the mitochondrial outer membrane enzyme glycerol-3-phosphate acyltransferase esterifies an acyl-group to the sn-1 position of sn-glycerol 3-phosphate to form 1-acyl-sn-glycerol 3-phosphate (lysophosphatidic acid or LPA). Third, the enzyme 1-acyl-sn-glycerol-3-phosphate acyltransferase converts LPA into phosphatidic acid (PA or 1,2-diacyl-sn-glycerol 3-phosphate) by esterifying an acyl-group to the sn-2 position of the glycerol backbone. PA is then transferred to the inner mitochondrial membrane to continue cardiolipin synthesis. Fourth, magnesium-dependent phosphatidate cytidylyltransferase catalyzes the conversion of PA into CDP-diacylglycerol. Fifth, CDP-diacylglycerol--glycerol-3-phosphate 3-phosphatidyltransferase synthesizes phosphatidylglycerophosphate (PGP). Sixth, phosphatidylglycerophosphatase and protein-tyrosine phosphatase dephosphorylates PGP to form phosphatidylglycerol (PG). Last, cardiolipin synthase catalyzes the synthesis of cardiolipin by transferring a phosphatidyl group from a second CDP-diacylglycerol to PG. It requires a divalent metal cation cofactor.

Proteins:
Glycerol-3-phosphate dehydrogenase [NAD(+)], cytoplasmic (GPD1, P21695); 1-Acyl-sn-glycerol-3-phosphate acyltransferase epsilon (AGPAT5, Q9NUQ2); Phosphatidate cytidylyltransferase 2 (CDS2, O95674); CDP-diacylglycerol--glycerol-3-phosphate 3-phosphatidyltransferase, mitochondrial (PGS1, Q32NB8); Phosphatidylglycerophosphatase and protein-tyrosine phosphatase 1 (PTPMT1, Q8WUK0); Cardiolipin synthase (CRLS1, Q9UJA2); Glycerol-3-phosphate acyltransferase

Genes in the diagram:
GPAM

Metabolites:
CDP-DG(14:0/14:0); CDP-DG(16:0/14:0); Coenzyme A; Cytidine monophosphate; Cytidine triphosphate; Dihydroxyacetone phosphate; Glycerol 3-phosphate; Hydrogen Ion; LysoPA(16:0/0:0); NAD; NADH; Oleoyl-CoA; PA(16:0/14:0); PG(16:0/16:0); PGP(16:0/14:0); Phosphate; Pyrophosphate; Tetradecanoyl-CoA ; Water

Reactions among these elements:
1. Dihydroxyacetone phosphate + NADH => Glycerol 3-phosphate + NAD; catalysed by Glycerol-3-phosphate dehydrogenase [NAD(+)], cytoplasmic (GPD1)

References:
PMID 16678169, PMID 21173190, PMID 22409430, PMID 18238778, PMID 16460752, PMID 24549054, PMID 7772607, PMID 14702039, PMID 17974005